One subsystem of GCF_019130895.1 (pascalaldo/bigg_models_data), a genome-scale metabolic model of an organism or community that the file does not name: 8 reactions and 13 genes.
The model file names no subsystems; reactions are grouped by the subsystem or pathway that their identifiers have in BiGG, VMH, KEGG or MetaCyc, so a group may be only a fragment of its pathway.

- ATP + D-Galactose → ADP + D-Galactose 6-phosphate + H+ in the cytosol. A6PAG, encoded by CLOINNGCF_019130895_24920.
- ATP + Beta D-Galactose → ADP + D-Galactose 6-phosphate + H+ in the cytosol. A6PAG2, encoded by CLOINNGCF_019130895_24920.
- ATP + Beta-D-fructose → ADP + D-Fructose 6-phosphate + H+ in the cytosol. ABFPT2, no gene assigned.
- CTP + D-Fructose 6-phosphate → CDP + D-Fructose 1,6-bisphosphate + H+ in the cytosol. CD6P, encoded by CLOINNGCF_019130895_15980.
- D-Fructose 6-phosphate + ITP → D-Fructose 1,6-bisphosphate + H+ + IDP in the cytosol. ID6P, encoded by CLOINNGCF_019130895_15980.
- D-Fructose 6-phosphate + UTP → D-Fructose 1,6-bisphosphate + H+ + UDP in the cytosol. UTP:D-fructose-6-phosphate 1-phosphotransferase EC:2.7.1.11, encoded by CLOINNGCF_019130895_15980. MetaNetX MNXR105312.
- D-Fructose 1-phosphate ⇌ Dihydroxyacetone phosphate + D-Glyceraldehyde in the cytosol. D Fructose 1 phosphate D glyceraldehyde 3 phosphate lyase (EC 4.1.2.13), encoded by CLOINNGCF_019130895_03015 or CLOINNGCF_019130895_06835 or CLOINNGCF_019130895_07405 or CLOINNGCF_019130895_13930 or CLOINNGCF_019130895_13985 or CLOINNGCF_019130895_14325 or CLOINNGCF_019130895_18525. Rhea 30851, 30852; KEGG R02568; MetaNetX MNXR99460.
- NAD+ + D-Sorbitol → D-Fructose + H+ + NADH in the cytosol. D sorbitol dehydrogenase  D fructose producing (EC 1.1.1.14, 1.1.1.15), encoded by CLOINNGCF_019130895_02750 or CLOINNGCF_019130895_02985 or CLOINNGCF_019130895_06700 or CLOINNGCF_019130895_14660. Rhea 33031, 33032; KEGG R00875; MetaNetX MNXR104283.

Subsystem: Fructose and mannose metabolism